blankName (saracardoso/Metabolic_Models): CoA synthesis
Organism: Homo sapiens
3 reactions and 1 gene.

1. Pyrophasphatase (Dephospho Coenzyme A, Extracellular) (MAR08204)
   H2O + dephospho-CoA -> AMP + 2 H+ + phosphopantetheine  (extracellular) Closed in the default model.

2. Phosphatase, Extracellular (MAR08984)
   H2O + phosphopantetheine -> Pi + pantetheine  (extracellular) Closed in the default model.

3. Phosphopantothenate-Cysteine Ligase (MAR11416), EC 3.1.3.4
   ATP + cysteine + D-4-phosphopantothenate -> (R)-4-phosphopantothenoyl-cysteine + AMP + H+ + PPi  (cytosol)
   Genes: PPCS